Lactobacillus fermentum L930BB (Tjmoutinho/Lactobacillus): Transport
Organism: Limosilactobacillus fermentum L930BB
85 reactions and 61 genes.
The model file names no subsystems; reactions are grouped by the subsystem or pathway that their identifiers have in BiGG, VMH, KEGG or MetaCyc, so a group may be only a fragment of its pathway.

- 2 H+ [cytosol] + H2 [cytosol] + Ubiquinone-8 [cytosol] → 2 H+ [extracellular] + Ubiquinol-8 [cytosol]. hydrogenase (ubiquinone-8: 2 protons) (EC 1.18.99.1), encoded by 1407052_._3_._peg_._988.
- H2O [cytosol] + ATP [cytosol] + L-methionine R-oxide [extracellular] → ADP [cytosol] + Phosphate [cytosol] + H+ [cytosol] + L-methionine R-oxide [cytosol]. L-methionine R-oxide transport via ABC system, encoded by (1407052_._3_._peg_._139 or 1407052_._3_._peg_._1911 or 1407052_._3_._peg_._271) and 1407052_._3_._peg_._141.
- H2O [cytosol] + ATP [cytosol] + Pb [cytosol] → ADP [cytosol] + Phosphate [cytosol] + H+ [cytosol] + Pb [extracellular]. Lead (Pb+2) ABC transporter, encoded by 1407052_._3_._peg_._1086 or 1407052_._3_._peg_._1220 or 1407052_._3_._peg_._1221.
- Glycine [extracellular] + H+ [extracellular] ⇌ Glycine [cytosol] + H+ [cytosol]. glycine transport in/out via proton symport (EC 2.A.3.1.-), encoded by 1407052_._3_._peg_._1505 or 1407052_._3_._peg_._1901.
- Phosphoenolpyruvate [cytosol] + Salicin [extracellular] ⇌ Pyruvate [cytosol] + Salicin-6P [cytosol]. salicin transport via PEP:Pyr PTS, encoded by 1407052_._3_._peg_._1241 or 1407052_._3_._peg_._1656.
- Phosphoenolpyruvate [cytosol] + GLUM [extracellular] ⇌ Pyruvate [cytosol] + D-Glucosamine phosphate [cytosol]. D-glucosamine transport via PEP:Pyr PTS, encoded by 1407052_._3_._peg_._1241 or 1407052_._3_._peg_._1656.
- Phosphoenolpyruvate [cytosol] + D-Fructose [extracellular] ⇌ Pyruvate [cytosol] + D-fructose-1-phosphate [cytosol]. D-fructose transport via PEP:Pyr PTS, encoded by 1407052_._3_._peg_._1241 or 1407052_._3_._peg_._1656.
- Phosphoenolpyruvate [cytosol] + D-Mannitol [extracellular] ⇌ Pyruvate [cytosol] + D-mannitol-1-phosphate [cytosol]. mannitol transport via PEP:Pyr PTS, encoded by 1407052_._3_._peg_._1241 or 1407052_._3_._peg_._1656.
- Phosphoenolpyruvate [cytosol] + Maltose [extracellular] ⇌ Pyruvate [cytosol] + maltose-6-phosphate [cytosol]. maltose transport via PEP:Pyr PTS, encoded by 1407052_._3_._peg_._1241 or 1407052_._3_._peg_._1656.
- Phosphoenolpyruvate [cytosol] + Sucrose [extracellular] ⇌ Pyruvate [cytosol] + 6-Phosphosucrose [cytosol]. sucrose transport via PEP:Pyr PTS, encoded by (1407052_._3_._peg_._1241 or 1407052_._3_._peg_._1656) and 1407052_._3_._peg_._324 and 1407052_._3_._peg_._324.
- Phosphoenolpyruvate [cytosol] + Dulcose [extracellular] ⇌ Pyruvate [cytosol] + Galactitol 1-phosphate [cytosol]. Galactitol transport via PEP:Pyr PTS, encoded by 1407052_._3_._peg_._1241 or 1407052_._3_._peg_._1656.
- Phosphoenolpyruvate [cytosol] + N-Acetyl-D-glucosamine [extracellular] ⇌ Pyruvate [cytosol] + N-Acetyl-D-glucosamine 6-phosphate [cytosol]. N-Acetyl-D-glucosamine transport via PEP:Pyr PTS, encoded by 1407052_._3_._peg_._1241 or 1407052_._3_._peg_._1656.
- Phosphoenolpyruvate [cytosol] + Ursin [extracellular] ⇌ Pyruvate [cytosol] + Arbutin-6P [cytosol]. arbutin transport via PEP:Pyr PTS, encoded by 1407052_._3_._peg_._1241 or 1407052_._3_._peg_._1656.
- Phosphoenolpyruvate [cytosol] + Sorbitol [extracellular] ⇌ Pyruvate [cytosol] + Sorbitol 6-phosphate [cytosol]. D-sorbitol transport via PEP:Pyr PTS, encoded by 1407052_._3_._peg_._1241 or 1407052_._3_._peg_._1656.
- Phosphoenolpyruvate [cytosol] + D-Mannose [extracellular] ⇌ Pyruvate [cytosol] + D-mannose-6-phosphate [cytosol]. D-mannose transport via PEP:Pyr PTS, encoded by 1407052_._3_._peg_._1111 or ((1407052_._3_._peg_._1241 or 1407052_._3_._peg_._1656) and 1407052_._3_._peg_._1112 and 1407052_._3_._peg_._1113 and 1407052_._3_._peg_._1113).
- D-Glucose [extracellular] + Phosphoenolpyruvate [cytosol] ⇌ Pyruvate [cytosol] + D-glucose-6-phosphate [cytosol]. D-glucose transport via PEP:Pyr PTS, encoded by 1407052_._3_._peg_._1241 or 1407052_._3_._peg_._1656.
- Phosphoenolpyruvate [cytosol] + TRHL [extracellular] ⇌ Pyruvate [cytosol] + Trehalose 6-phosphate [cytosol]. trehalose transport via PEP:Pyr PTS, encoded by 1407052_._3_._peg_._1241 or 1407052_._3_._peg_._1656.
- Phosphoenolpyruvate [cytosol] + CELB [extracellular] ⇌ Pyruvate [cytosol] + cellobiose 6-phoshate [cytosol]. cellobiose transport via PEP:Pyr PTS, encoded by 1407052_._3_._peg_._2019 or 1407052_._3_._peg_._2020.
- H2O [cytosol] + ATP [cytosol] + Cd2+ [cytosol] → ADP [cytosol] + Phosphate [cytosol] + H+ [cytosol] + Cd2+ [extracellular]. Cadmium-translocating P-type ATPase (EC 3.6.3.3, 3.6.3.46, 3.A.3.-.-), encoded by 1407052_._3_._peg_._1086 or 1407052_._3_._peg_._1220 or 1407052_._3_._peg_._1221.
- H2O [cytosol] → H2O [extracellular]. H2Ot5, no gene assigned.
- L-Glutamate [extracellular] + Na+ [extracellular] ⇌ L-Glutamate [cytosol] + Na+ [cytosol]. Na+/glutamate symport, encoded by 1407052_._3_._peg_._1952.
- H+ [extracellular] + Glycerol-3-phosphate [extracellular] ⇌ H+ [cytosol] + Glycerol-3-phosphate [cytosol]. glycerol-3-phosphate transport in via proton symport, encoded by 1407052_._3_._peg_._483.
- H+ [extracellular] + L-Arabinose [extracellular] ⇌ H+ [cytosol] + L-Arabinose [cytosol]. L-arabinose transport via proton symport, encoded by 1407052_._3_._peg_._304.
- H+ [extracellular] + GLCN [extracellular] ⇌ H+ [cytosol] + GLCN [cytosol]. D-gluconate transport via proton symport, reversible, encoded by 1407052_._3_._peg_._704.
- NH3 [extracellular] ⇌ NH3 [cytosol]. Ammonia transport via diffusion, encoded by 1407052_._3_._peg_._1200.
- L-Arginine [extracellular] + Ornithine [cytosol] ⇌ L-Arginine [cytosol] + Ornithine [extracellular]. arginine/ornithine antiporter, encoded by 1407052_._3_._peg_._616 or 1407052_._3_._peg_._958.
- H2O [cytosol] + ATP [cytosol] + Ni2+ [extracellular] → ADP [cytosol] + Phosphate [cytosol] + H+ [cytosol] + Ni2+ [cytosol]. nickel transport via ABC system (EC 3.6.3.24, 7.2.2.i), encoded by 1407052_._3_._peg_._1661.
- H2O [cytosol] + ATP [cytosol] + Fe2+ [extracellular] → ADP [cytosol] + Phosphate [cytosol] + H+ [cytosol] + Fe2+ [cytosol]. iron (II) transport via ABC system, encoded by 1407052_._3_._peg_._1985.
- Nicotinamide ribonucleotide [extracellular] ⇌ Nicotinamide ribonucleotide [cytosol]. NMN permease, encoded by 1407052_._3_._peg_._454.
- H2O [cytosol] + ATP [cytosol] + Phosphate [extracellular] ⇌ ADP [cytosol] + 2 Phosphate [cytosol] + H+ [cytosol]. phosphate-transporting ATPase (EC 3.6.3.27, 3.A.1.7.-, 7.3.2.1), encoded by (1407052_._3_._peg_._1729 or 1407052_._3_._peg_._1751) and (1407052_._3_._peg_._1730 or 1407052_._3_._peg_._1752) and (1407052_._3_._peg_._1731 or 1407052_._3_._peg_._1753) and (1407052_._3_._peg_._1732 or 1407052_._3_._peg_._1754).
- H2O [cytosol] + ATP [cytosol] + L-Methionine [extracellular] → ADP [cytosol] + Phosphate [cytosol] + L-Methionine [cytosol] + H+ [cytosol]. nonpolar-amino-acid-transporting ATPase (EC 3.6.3.22), encoded by (1407052_._3_._peg_._139 or 1407052_._3_._peg_._1911 or 1407052_._3_._peg_._271) and 1407052_._3_._peg_._141.
- 0.5 O2 [cytosol] + 2.5 H+ [cytosol] + Ubiquinol-8 [cytosol] → H2O [cytosol] + 2.5 H+ [extracellular] + Ubiquinone-8 [cytosol]. cytochrome oxidase bo3 (ubiquinol-8: 2.5 protons), encoded by 1407052_._3_._peg_._987 and 1407052_._3_._peg_._988.
- H2O [cytosol] + ATP [cytosol] + Zn2+ [extracellular] → ADP [cytosol] + Phosphate [cytosol] + Zn2+ [cytosol] + H+ [cytosol]. zinc transport via ABC system (EC 3.A.1.15.-, 7.2.2.s), encoded by 1407052_._3_._peg_._893.
- H+ [extracellular] + D-Serine [extracellular] ⇌ H+ [cytosol] + D-Serine [cytosol]. D-serine transport via proton symport (EC 2.A.3.1.-), encoded by 1407052_._3_._peg_._1505 or 1407052_._3_._peg_._1901.
- L-Serine [extracellular] + H+ [extracellular] ⇌ L-Serine [cytosol] + H+ [cytosol]. SERt2 (EC 2.A.42.-.-), encoded by 1407052_._3_._peg_._1505 or 1407052_._3_._peg_._1901.
- H+ [extracellular] + Xylose [extracellular] ⇌ H+ [cytosol] + Xylose [cytosol]. D-xylose transport in via proton symport, encoded by 1407052_._3_._peg_._304.
- H2O [cytosol] + ATP [cytosol] + D-Methionine [extracellular] → ADP [cytosol] + Phosphate [cytosol] + H+ [cytosol] + D-Methionine [cytosol]. D-methionine transport via ABC system (EC 7.4.2.j), encoded by (1407052_._3_._peg_._139 or 1407052_._3_._peg_._1911 or 1407052_._3_._peg_._271) and 1407052_._3_._peg_._141.
- H+ [extracellular] + XAN [extracellular] ⇌ H+ [cytosol] + XAN [cytosol]. Xanthine ion-coupled transport (EC 2.A.40.-.-), encoded by 1407052_._3_._peg_._1212 or 1407052_._3_._peg_._724.
- H+ [extracellular] + Riboflavin [extracellular] ⇌ H+ [cytosol] + Riboflavin [cytosol]. riboflavin transport in via proton symport, encoded by 1407052_._3_._peg_._1059.
- H+ [extracellular] + D-Alanine [extracellular] ⇌ H+ [cytosol] + D-Alanine [cytosol]. D-alanine transport via proton symport (EC 2.A.3.1.-), encoded by (1407052_._3_._peg_._1505 or 1407052_._3_._peg_._1901) or (1407052_._3_._peg_._1505 or 1407052_._3_._peg_._1901).
- H+ [extracellular] + Galactose [extracellular] ⇌ H+ [cytosol] + Galactose [cytosol]. D-galactose transport in via proton symport, encoded by 1407052_._3_._peg_._304 or 1407052_._3_._peg_._1240.
- L-Malate [extracellular] + Na+ [extracellular] ⇌ L-Malate [cytosol] + Na+ [cytosol]. Na+/malate symporter, encoded by 1407052_._3_._peg_._315.
- H+ [extracellular] + L-Malate [extracellular] ⇌ H+ [cytosol] + L-Malate [cytosol]. Maltose permease MAL31 (EC 2.A.56.-.-), encoded by 1407052_._3_._peg_._315.
- L-Lysine [extracellular] + H+ [extracellular] ⇌ L-Lysine [cytosol] + H+ [cytosol]. L-lysine reversible transport via proton symport, encoded by 1407052_._3_._peg_._284 or 1407052_._3_._peg_._76.
- H2O [cytosol] + ATP [cytosol] + fe3 [extracellular] → ADP [cytosol] + Phosphate [cytosol] + H+ [cytosol] + fe3 [cytosol]. ATP phosphohydrolase (ferric-ion-transporting) (EC 3.6.3.30, 7.2.2.e), no gene assigned.
- H+ [cytosol] + Na+ [extracellular] ⇌ H+ [extracellular] + Na+ [cytosol]. Proton sodium antiport, encoded by 1407052_._3_._peg_._1912 or 1407052_._3_._peg_._24.
- 2 H+ [cytosol] + Nitrate [cytosol] + Menaquinol 8 [cytosol] ⇌ H2O [cytosol] + 2 H+ [extracellular] + Nitrite [cytosol] + Menaquinone 8 [cytosol]. Nitrate reductase (Menaquinol-8), encoded by 1407052_._3_._peg_._690 and 1407052_._3_._peg_._691 and 1407052_._3_._peg_._692 and 1407052_._3_._peg_._693.
- Mn2+ [extracellular] + H+ [extracellular] → Mn2+ [cytosol] + H+ [cytosol]. manganese transport in via proton symport (EC 2.A.55.-.-), encoded by 1407052_._3_._peg_._67.
- Co2+ [cytosol] ⇌ Co2+ [extracellular]. cobalt transport in/out via permease (no H+), encoded by 1407052_._3_._peg_._1211.
- 2 H+ [cytosol] + Nitrate [cytosol] + Ubiquinol-8 [cytosol] → H2O [cytosol] + 2 H+ [extracellular] + Nitrite [cytosol] + Ubiquinone-8 [cytosol]. Nitrate reductase (Ubiquinol-8) (EC 1.7.99.4), encoded by 1407052_._3_._peg_._690 and 1407052_._3_._peg_._691 and 1407052_._3_._peg_._692 and 1407052_._3_._peg_._693.
- H2O [cytosol] + ATP [cytosol] + L-Methionine S-oxide [extracellular] → ADP [cytosol] + Phosphate [cytosol] + H+ [cytosol] + L-Methionine S-oxide [cytosol]. L-methionine S-oxide transport via ABC system, encoded by (1407052_._3_._peg_._139 or 1407052_._3_._peg_._1911 or 1407052_._3_._peg_._271) and 1407052_._3_._peg_._141.
- 2-Oxoglutarate [extracellular] + H+ [extracellular] ⇌ 2-Oxoglutarate [cytosol] + H+ [cytosol]. Transport of a-ketoglutarate, extracellular (EC 2.A.1.6.-), encoded by 1407052_._3_._peg_._315 or 1407052_._3_._peg_._60.
- H2O [cytosol] + ATP [cytosol] + Hg2+ [cytosol] → ADP [cytosol] + Phosphate [cytosol] + H+ [cytosol] + Hg2+ [extracellular]. Mercury (Hg+2) ABC transporter, encoded by 1407052_._3_._peg_._1086 or 1407052_._3_._peg_._1220 or 1407052_._3_._peg_._1221.
- 0.5 O2 [cytosol] + 2 H+ [cytosol] + Menaquinol 8 [cytosol] → H2O [cytosol] + 2 H+ [extracellular] + Menaquinone 8 [cytosol]. cytochrome oxidase bd (menaquinol-8: 2 protons), encoded by 1407052_._3_._peg_._988 or 1407052_._3_._peg_._987.
- H+ [extracellular] + HYXN [extracellular] ⇌ H+ [cytosol] + HYXN [cytosol]. Hypoxanthine ion-coupled transport, encoded by 1407052_._3_._peg_._1332.
- H2O [cytosol] + ATP [cytosol] + BIOT [extracellular] → ADP [cytosol] + Phosphate [cytosol] + H+ [cytosol] + BIOT [cytosol]. Biotin ABC transporter, encoded by 1407052_._3_._peg_._938.
- O2 [extracellular] ⇌ O2 [cytosol]. O2 transport via diffusion, no gene assigned.
- H+ [extracellular] + Uracil [extracellular] ⇌ H+ [cytosol] + Uracil [cytosol]. Uracil permease (EC 2.A.40.-.-), encoded by 1407052_._3_._peg_._1830.
- H2O [cytosol] + ATP [cytosol] + L-Glutamine [extracellular] → ADP [cytosol] + Phosphate [cytosol] + L-Glutamine [cytosol] + H+ [cytosol]. ATP phosphohydrolase (polar-amino-acid-importing) (EC 3.6.3.21, 7.4.2.1), encoded by 1407052_._3_._peg_._1902.
- K+ [extracellular] ⇌ K+ [cytosol]. Potassium uptake (EC 1.A.1.-.-), encoded by 1407052_._3_._peg_._753.
- H2O [cytosol] + ATP [cytosol] + Thiamin [extracellular] → ADP [cytosol] + Phosphate [cytosol] + H+ [cytosol] + Thiamin [cytosol]. thiamine transport via ABC system (EC 7.6.2.p), encoded by 1407052_._3_._peg_._467 and 1407052_._3_._peg_._468.
- CO2 [extracellular] ⇌ CO2 [cytosol]. CO2 transporter via diffusion, no gene assigned.
- H+ [extracellular] + L-Isoleucine [extracellular] → H+ [cytosol] + L-Isoleucine [cytosol]. Branched chain amino acid:H+ symporter (Isoleucine), no gene assigned.
- H2O [cytosol] + ATP [cytosol] + H2S2O3 [extracellular] → ADP [cytosol] + Phosphate [cytosol] + H+ [cytosol] + H2S2O3 [cytosol]. thiosulfate transport via ABC system (EC 3.6.3.25, 7.3.2.d), no gene assigned.
- L-Tryptophan [extracellular] + H+ [extracellular] → L-Tryptophan [cytosol] + H+ [cytosol]. L-tryptophan transport in via proton symport (EC 2.A.3.1.-), no gene assigned.
- CoA [extracellular] → CoA [cytosol]. CoA transporter, no gene assigned.
- H2O [cytosol] + ATP [cytosol] + Spermidine [extracellular] → ADP [cytosol] + Phosphate [cytosol] + H+ [cytosol] + Spermidine [cytosol]. spermidine transport via ABC system (EC 3.6.3.31), no gene assigned.
- H+ [extracellular] + L-Tyrosine [extracellular] → H+ [cytosol] + L-Tyrosine [cytosol]. TYRt6 (EC 2.A.3.1.-), no gene assigned.
- H2O [cytosol] + ATP [cytosol] + Heme [extracellular] → ADP [cytosol] + Phosphate [cytosol] + Heme [cytosol] + H+ [cytosol]. Heme transport via ABC system, no gene assigned.
- Menaquinone 7 [extracellular] → Menaquinone 7 [cytosol]. Menaquinone transport, no gene assigned.
- H+ [extracellular] + ocdca [extracellular] → H+ [cytosol] + ocdca [cytosol]. Octadecanoate transport via proton symport, no gene assigned.
- H+ [extracellular] + 4-Hydroxybenzoate [extracellular] → H+ [cytosol] + 4-Hydroxybenzoate [cytosol]. 4-Hydroxybenzoate transport via proton symport, no gene assigned.
- H+ [extracellular] + L-Valine [extracellular] → H+ [cytosol] + L-Valine [cytosol]. L-valine transport in via proton symport, no gene assigned.
- 2 H+ [extracellular] + Dephospho-CoA [extracellular] → 2 H+ [cytosol] + Dephospho-CoA [cytosol]. Dephospho-CoA transporter, no gene assigned.
- Oxidized glutathione [extracellular] → Oxidized glutathione [cytosol]. oxidized glutathione irreversible uniport, no gene assigned.
- Cl- [extracellular] → Cl- [cytosol]. chlorideion transport out via diffusion, no gene assigned.
- Sulfate [extracellular] + H+ [extracellular] → Sulfate [cytosol] + H+ [cytosol]. sulfate transport in via proton symport (EC 2.A.53.-.-), no gene assigned.
- H+ [extracellular] + L-Leucine [extracellular] → H+ [cytosol] + L-Leucine [cytosol]. Branched chain amino acid:H+ symporter (Leucine), no gene assigned.
- L-Phenylalanine [extracellular] + H+ [extracellular] → L-Phenylalanine [cytosol] + H+ [cytosol]. PHEt6 (EC 2.A.3.1.-), no gene assigned.
- Ca2+ [extracellular] + H+ [cytosol] → Ca2+ [cytosol] + H+ [extracellular]. calcium transport in/out via proton antiporter (EC 2.A.19.-.-), no gene assigned.
- H+ [extracellular] + Folate [extracellular] → H+ [cytosol] + Folate [cytosol]. folate transport via proton simport, no gene assigned.
- H2O [cytosol] + ATP [cytosol] + Cu2+ [extracellular] → ADP [cytosol] + Phosphate [cytosol] + Cu2+ [cytosol] + H+ [cytosol]. Copper transport via ABC system, encoded by 1407052_._3_._peg_._1086 or 1407052_._3_._peg_._1220 or 1407052_._3_._peg_._1221.
- H2O [cytosol] + ATP [cytosol] + Cu2+ [cytosol] → ADP [cytosol] + Phosphate [cytosol] + Cu2+ [extracellular] + H+ [cytosol]. Copper-transporting ATPase (EC 3.6.3.-, 3.6.3.4, 3.A.3.-.-), encoded by 1407052_._3_._peg_._1086 or 1407052_._3_._peg_._1220 or 1407052_._3_._peg_._1221.
- H2O [cytosol] + ATP [cytosol] + Mg [extracellular] → ADP [cytosol] + Phosphate [cytosol] + H+ [cytosol] + Mg [cytosol]. Mg2+-importing ATPase (EC 3.6.3.2, 7.2.2.m), no gene assigned.
- Mg [cytosol] ⇌ Mg [extracellular]. magnesium transport in/out via permease (no H+) (EC 1.A.35.-.-), encoded by 1407052_._3_._peg_._1211.

Genes: 1407052_._3_._peg_._988, 1407052_._3_._peg_._139, 1407052_._3_._peg_._1911, 1407052_._3_._peg_._271, 1407052_._3_._peg_._141, 1407052_._3_._peg_._1086, 1407052_._3_._peg_._1220, 1407052_._3_._peg_._1221, 1407052_._3_._peg_._1505, 1407052_._3_._peg_._1901, 1407052_._3_._peg_._1241, 1407052_._3_._peg_._1656, 1407052_._3_._peg_._1952, 1407052_._3_._peg_._483, 1407052_._3_._peg_._304, 1407052_._3_._peg_._704, 1407052_._3_._peg_._1200, 1407052_._3_._peg_._616, 1407052_._3_._peg_._958, 1407052_._3_._peg_._1661, 1407052_._3_._peg_._1985, 1407052_._3_._peg_._454, 1407052_._3_._peg_._1729, 1407052_._3_._peg_._1751, 1407052_._3_._peg_._1730, 1407052_._3_._peg_._1752, 1407052_._3_._peg_._1731, 1407052_._3_._peg_._1753, 1407052_._3_._peg_._1732, 1407052_._3_._peg_._1754, 1407052_._3_._peg_._987, 1407052_._3_._peg_._893, 1407052_._3_._peg_._324, 1407052_._3_._peg_._1212, 1407052_._3_._peg_._724, 1407052_._3_._peg_._1059, 1407052_._3_._peg_._1240, 1407052_._3_._peg_._315, 1407052_._3_._peg_._1111, 1407052_._3_._peg_._1112, 1407052_._3_._peg_._1113, 1407052_._3_._peg_._284, 1407052_._3_._peg_._76, 1407052_._3_._peg_._1912, 1407052_._3_._peg_._24, 1407052_._3_._peg_._690, 1407052_._3_._peg_._691, 1407052_._3_._peg_._692, 1407052_._3_._peg_._693, 1407052_._3_._peg_._67, 1407052_._3_._peg_._1211, 1407052_._3_._peg_._60, 1407052_._3_._peg_._1332, 1407052_._3_._peg_._938, 1407052_._3_._peg_._1830, 1407052_._3_._peg_._1902, 1407052_._3_._peg_._753, 1407052_._3_._peg_._467, 1407052_._3_._peg_._468, 1407052_._3_._peg_._2019, 1407052_._3_._peg_._2020